Pathway: Pyrimidine metabolism - Myxococcus sp. SDU36
KEGG pathway myk00240
Organism: Myxococcus sp. SDU36 (Prokaryotes > Bacteria > Myxococcota > Myxococcus)
The steps and any description are KEGG's general ones. This genome's genes are matched to them by orthology.
Only part of this genome's gene assignments is listed here.
Class: Metabolism > Nucleotide metabolism

## Pyrimidine deoxyribonucleotide biosynthesis, UDP => dTTP (module M00938, partly present)
1. UDP => dUDP. Reaction R02018.
2. dUDP <=> dUTP. ATP + dUDP <=> ADP + dUTP (R02331, EC 2.7.4.6). Catalysed by nucleoside-diphosphate kinase: ndk (KGD87_06865).
3. dUTP => dUMP. dUTP + H2O <=> dUMP + Diphosphate (R02100, EC 3.6.1.23). Catalysed by dUTP diphosphatase: dut (KGD87_36610).
4. dUMP => dTMP. Reaction R02101 or R06613.
5. dTMP => dTDP. ATP + dTMP <=> ADP + dTDP (R02094, EC 2.7.4.9). Catalysed by dTMP kinase: tmk (KGD87_06195).
6. dTDP <=> dTTP. ATP + dTDP <=> ADP + dTTP (R02093, EC 2.7.4.6). Catalysed by nucleoside-diphosphate kinase: ndk.

## Pyrimidine ribonucleotide biosynthesis, UMP => UDP/UTP,CDP/CTP (module M00052, partly present)
1. UMP <=> UDP. ATP + UMP <=> ADP + UDP (R00158, EC 2.7.4.22). Catalysed by uridylate kinase: pyrH (KGD87_16195).
2. UDP <=> UTP. ATP + UDP <=> ADP + UTP (R00156, EC 2.7.4.6). Catalysed by nucleoside-diphosphate kinase: ndk.
3. UTP => CTP. Reaction R00571 or R00573.
4. CTP <=> CDP. ATP + CDP <=> ADP + CTP (R00570, EC 2.7.4.6). Catalysed by nucleoside-diphosphate kinase: ndk.

## Further reactions
  L-Glutamine => Carbamoyl phosphate. 2 ATP + L-Glutamine + HCO3- + H2O <=> 2 ADP + Orthophosphate + L-Glutamate + Carbamoyl phosphate (R00575, EC 6.3.5.5). Catalysed by carbamoyl-phosphate synthase large subunit: carB (KGD87_06075); carbamoyl-phosphate synthase small subunit: carA (KGD87_06710).
  Orotate + 5-Phospho-alpha-D-ribose 1-diphosphate <=> Orotidine 5'-phosphate. Orotidine 5'-phosphate + Diphosphate <=> Orotate + 5-Phospho-alpha-D-ribose 1-diphosphate (R01870, EC 2.4.2.10). Catalysed by orotate phosphoribosyltransferase: pyrE (KGD87_12455).
  Orotidine 5'-phosphate => UMP. Orotidine 5'-phosphate <=> UMP + CO2 (R00965, EC 4.1.1.23). Catalysed by orotidine-5'-phosphate decarboxylase: pyrF (KGD87_18745).
  3-Oxopropanoate => 3-Hydroxypropanoate. 3-Hydroxypropanoate + NADP+ <=> 3-Oxopropanoate + NADPH + H+ (R09289, EC 1.1.1.-). Catalysed by 3-hydroxy acid dehydrogenase / malonic semialdehyde reductase: ydfG (KGD87_23335).
  UMP => Uridine. UMP + H2O <=> Uridine + Orthophosphate (R00963, EC 3.1.3.5). Catalysed by 5'/3'-nucleotidase: surE (KGD87_11580).
  Uridine => UMP. ATP + Uridine <=> ADP + UMP (R00964, EC 2.7.1.48). Catalysed by uridine kinase: udk (KGD87_09955).
  Uridine => UMP. UTP + Uridine <=> UDP + UMP (R00967). Catalysed by uridine kinase: udk.
  Uridine => UMP. GTP + Uridine <=> GDP + UMP (R00968, EC 2.7.1.48). Catalysed by uridine kinase: udk.
  Uridine => UMP. ITP + Uridine <=> IDP + UMP (R00970). Catalysed by uridine kinase: udk.
  Uridine => UMP. dGTP + Uridine <=> dGDP + UMP (R01880). Catalysed by uridine kinase: udk.
  Uridine => UMP. dTTP + Uridine <=> dTDP + UMP (R02097). Catalysed by uridine kinase: udk.
  Uridine => UMP. dCTP + Uridine <=> dCDP + UMP (R02327). Catalysed by uridine kinase: udk.
  Uridine => UMP. dUTP + Uridine <=> dUDP + UMP (R02332). Catalysed by uridine kinase: udk.
  dUMP => dUDP. ATP + dUMP <=> ADP + dUDP (R02098, EC 2.7.4.9). Catalysed by dTMP kinase: tmk.
  dUMP => Deoxyuridine. dUMP + H2O <=> Deoxyuridine + Orthophosphate (R02102, EC 3.1.3.5). Catalysed by 5'/3'-nucleotidase: surE.
  dTMP => Thymidine. dTMP + H2O <=> Thymidine + Orthophosphate (R01569, EC 3.1.3.5). Catalysed by 5'/3'-nucleotidase: surE.
  dTTP => dTMP. dTTP + H2O <=> dTMP + Diphosphate (R11323, EC 3.6.1.9). Catalysed by nucleoside triphosphate diphosphatase: mazG (KGD87_13015).
  UTP => UMP. UTP + H2O <=> UMP + Diphosphate (R00662, EC 3.6.1.9). Catalysed by nucleoside triphosphate diphosphatase: mazG.
  CTP => CMP. CTP + H2O <=> CMP + Diphosphate (R00515, EC 3.6.1.9). Catalysed by nucleoside triphosphate diphosphatase: mazG.
  Cytidine => CMP. ATP + Cytidine <=> ADP + CMP (R00513, EC 2.7.1.48). Catalysed by uridine kinase: udk.
  CMP => Cytidine. CMP + H2O <=> Cytidine + Orthophosphate (R00511, EC 3.1.3.5). Catalysed by 5'/3'-nucleotidase: surE.
  Cytidine => CMP. UTP + Cytidine <=> UDP + CMP (R00516). Catalysed by uridine kinase: udk.
  CMP <=> CDP. ATP + CMP <=> ADP + CDP (R00512, EC 2.7.4.25). Catalysed by CMP/dCMP kinase: cmk (KGD87_09200).
  dCDP <=> dCTP. ATP + dCDP <=> ADP + dCTP (R02326, EC 2.7.4.6). Catalysed by nucleoside-diphosphate kinase: ndk.
  dCMP => Deoxycytidine. dCMP + H2O <=> Deoxycytidine + Orthophosphate (R01664, EC 3.1.3.5). Catalysed by 5'/3'-nucleotidase: surE.
  dCMP <=> dCDP. ATP + dCMP <=> ADP + dCDP (R01665, EC 2.7.4.25). Catalysed by CMP/dCMP kinase: cmk.
  2'-Deoxy-5-hydroxymethylcytidine-5'-diphosphate => 2'-Deoxy-5-hydroxymethylcytidine-5'-triphosphate. 2'-Deoxy-5-hydroxymethylcytidine-5'-diphosphate + ATP <=> 2'-Deoxy-5-hydroxymethylcytidine-5'-triphosphate + ADP (R00139, EC 2.7.4.6). Catalysed by nucleoside-diphosphate kinase: ndk.
  Cytidine => CMP. GTP + Cytidine <=> GDP + CMP (R00517, EC 2.7.1.48). Catalysed by uridine kinase: udk.
  Cytidine => CMP. dATP + Cytidine <=> dADP + CMP (R01548). Catalysed by uridine kinase: udk.
  Cytidine => CMP. dGTP + Cytidine <=> dGDP + CMP (R02091). Catalysed by uridine kinase: udk.
  Cytidine => CMP. dCTP + Cytidine <=> dCDP + CMP (R02371). Catalysed by uridine kinase: udk.
  Cytidine => CMP. dUTP + Cytidine <=> dUDP + CMP (R02372). Catalysed by uridine kinase: udk.
  3'-UMP => Uridine. 3'-UMP + H2O <=> Uridine + Orthophosphate (R01877, EC 3.1.3.6). Catalysed by 5'/3'-nucleotidase: surE.
  3'-CMP => Cytidine. 3'-CMP + H2O <=> Cytidine + Orthophosphate (R02370, EC 3.1.3.6). Catalysed by 5'/3'-nucleotidase: surE.
